Pathway: RNA degradation - Flagellimonas sp. HMM57
KEGG pathway flg03018
Organism: Flagellimonas sp. HMM57 (Prokaryotes > Bacteria > Bacteroidota > Flagellimonas)
Projected from a reference pathway through KEGG orthologs, so not all of it need apply to this organism.
Class: Genetic Information Processing > Folding, sorting and degradation

## Genes
* eno (LV716_11945): phosphopyruvate hydratase [K01689; EC 4.2.1.11]
* LV716_02925: polyribonucleotide nucleotidyltransferase [K00962; EC 2.7.7.8]
* rnr (LV716_07690): ribonuclease R [K12573; EC 3.1.13.1]
* LV716_14925: DEAD/DEAH box helicase [K05592; EC 5.6.2.7]
* recQ (LV716_08430): DNA helicase RecQ [K03654; EC 5.6.2.4]
* recQ (LV716_13350): DNA helicase RecQ [K03654; EC 5.6.2.4]
* LV716_17700: RecQ family ATP-dependent DNA helicase [K03654; EC 5.6.2.4]
* rho (LV716_12420): transcription termination factor Rho [K03628]
* rny (LV716_13415): ribonuclease Y [K18682; EC 3.1.-.-]
* LV716_04440: ATP-dependent 6-phosphofructokinase [K00850; EC 2.7.1.11]
* dnaK (LV716_15485): molecular chaperone DnaK [K04043]
* groL (LV716_10605): chaperonin GroEL [K04077; EC 5.6.1.7]
* ppk1 (LV716_00560): polyphosphate kinase 1 [K00937; EC 2.7.4.1]
* ppk1 (LV716_16160): polyphosphate kinase 1 [K00937; EC 2.7.4.1]
* LV716_13120: CCA tRNA nucleotidyltransferase [K00970; EC 2.7.7.19]
